Peptidoglycan biosynthesis in Porphyromonas asaccharolytica DSM 20707
Subsystem of KBase model GCF_000212375.1, a genome-scale metabolic model of Porphyromonas asaccharolytica DSM 20707. It holds 5 reactions and 3 genes.
The model file names no subsystems; reactions are grouped by the subsystem or pathway that their identifiers have in BiGG, VMH, KEGG or MetaCyc, so a group may be only a fragment of its pathway.

reaction | equation | compartment | EC | gene rule | PMID
rxn03901_c0: Undecaprenyl-diphosphate phosphohydrolase | H2O + Bactoprenyl diphosphate => Phosphate + 2 H+ + Undecaprenylphosphate | cytosol | 3.6.1.27 | PORAS_RS08160 | -
rxn03903_c0: UDPMurAc(oyl-L-Ala-D-gamma-Glu-L-Lys-D-Ala-D-Ala):undecaprenyl-phosphate phospho-N-acetylmuramoyl-pentapeptide-transferase | Undecaprenylphosphate + UDPMurAc(oyl-L-Ala-D-gamma-Glu-L-Lys-D-Ala-D-Ala) <=> UMP + MurAc(oyl-L-Ala-D-gamma-Glu-L-Lys-D-Ala-D-Ala)-diphospho- undecaprenol | cytosol | 2.7.8.13 | mraY [PORAS_RS00860] | -
rxn03904_c0: UDP-N-acetylmuramoyl-L-alanyl-gamma-D-glutamyl-meso-2,6-diaminopimeloyl-D-alanyl-D-alanine:undecaprenyl-phosphate phospho-N-acetylmuramoyl-pentapeptide-transferase | Undecaprenylphosphate + UDP-N-acetylmuramoyl-L-alanyl-D-glutamyl-6-carboxy-L-lysyl-D-alanyl- D-alanine <=> UMP + Undecaprenyl-diphospho-N-acetylmuramoyl-L-alanyl-D-glutamyl-meso-2-6-diaminopimeloyl-D-alanyl-D-alanine | cytosol | 2.7.8.13 | mraY [PORAS_RS00860] | -
rxn03408_c0: UDP-N-acetyl-D-glucosamine:undecaprenyl-diphospho-N-acetylmuramoyl-L-alanyl-gamma-D-glutamyl-meso-2,6-diaminopimeloyl-D-alanyl-D-alanine 4-beta-N-acetylglucosaminlytransferase | UDP-N-acetylglucosamine + Undecaprenyl-diphospho-N-acetylmuramoyl-L-alanyl-D-glutamyl-meso-2-6-diaminopimeloyl-D-alanyl-D-alanine <=> UDP + Undecaprenyl-diphospho-N-acetylmuramoyl--N-acetylglucosamine-L-ala-D-glu-meso-2-6-diaminopimeloyl-D-ala-D-ala | cytosol | 2.4.1.227 | murG [PORAS_RS06470] | -
rxn03933_c0: UDP-N-acetyl-D-glucosamine:N-acetyl-alpha-D-muramyl(oyl-L-Ala-gamma-D-Glu-L-Lys-D-Ala-D-Ala)-diphosphoundecaprenol 4-beta-N-acetylglucosaminlytransferase | UDP-N-acetylglucosamine + MurAc(oyl-L-Ala-D-gamma-Glu-L-Lys-D-Ala-D-Ala)-diphospho- undecaprenol <=> UDP + Undecaprenyl-diphospho-N-acetylmuramoyl-(N-acetylglucosamine)-L-alanyl-gamma-D-glutamyl-L-lysyl-D-alanyl-D-alanine | cytosol | 2.4.1.227 | murG [PORAS_RS06470] | -